One subsystem of Path2Models BMID000000140379, a genome-scale metabolic model of Bacillus subtilis (strain BSn5): 4 reactions and 8 genes.
The model assigns no subsystems; reactions are grouped by the KEGG pathway of their KEGG reaction, so a group may be only a fragment of its pathway. Arrows are two-way because the pipeline did not curate directions.

reaction | equation | compartment | EC | gene rule | PMID
dTDP-6-deoxy-L-talose:NADP+ 4-oxidoreductase | H(+) + dTDP-4-dehydro-6-deoxy-L-mannose(2-) + NADPH <-> NADP(+) + dTDP-6-deoxy-beta-L-mannose | intracellular | 1.1.1.133, 1.1.1.134 | BSn5_09905 or MetaCyc_GHCY_1999_MONOMER | -
dTDP-4-dehydro-6-deoxy-D-glucose 3,5-epimerase | dTDP-4-dehydro-6-deoxy-L-mannose(2-) <-> dTDP-4-dehydro-6-deoxy-alpha-D-glucose | intracellular | 5.1.3.13 | BSn5_09900 or MetaCyc_GHCY_1998_MONOMER | -
dTDPglucose 4,6-hydro-lyase | H2O + dTDP-4-dehydro-6-deoxy-alpha-D-glucose <-> dTDP-alpha-D-glucose | intracellular | 4.2.1.46 | BSn5_09910 or MetaCyc_GHCY_2000_MONOMER | -
dTTP:alpha-D-glucose-1-phosphate thymidylyltransferase | H(+) + diphosphate(3-) + dTDP-alpha-D-glucose <-> H(+) + dTTP(3-) + alpha-D-glucose 1-phosphate(2-) | intracellular | 2.7.7.24, 2.7.7.33 | BSn5_09915 or MetaCyc_GHCY_2001_MONOMER | -

Subsystem: Polyketide sugar unit biosynthesis